Pathway: Microbial metabolism in diverse environments - Tissierella sp. Yu-01
KEGG pathway tis01120
Organism: Tissierella sp. Yu-01 (Prokaryotes > Bacteria > other Bacillota > Tissierella)
Genes are placed on KEGG's reference pathway by orthology. The organism may not use every step.
Class: Pathway map

Phosphate acetyltransferase-acetate kinase pathway, acetyl-CoA => acetate (module M00579, complete in this genome):
1. Acetyl-CoA <=> Acetyl phosphate. Acetyl-CoA + Orthophosphate <=> CoA + Acetyl phosphate (R00230, EC 2.3.1.8). Catalysed by putative phosphotransacetylase: P3962_03425.
2. Acetyl phosphate <=> Acetate. ATP + Acetate <=> ADP + Acetyl phosphate (R00315, EC 2.7.2.1). Catalysed by acetate kinase: P3962_04325.

Reductive pentose phosphate cycle (Calvin cycle) (module M00165, partly present):
1. CO2 + D-Ribulose 1,5-bisphosphate <=> 3-Phospho-D-glycerate. Reaction R00024. No gene is listed for this step.
2. 3-Phospho-D-glycerate <=> 3-Phospho-D-glyceroyl phosphate. ATP + 3-Phospho-D-glycerate <=> ADP + 3-Phospho-D-glyceroyl phosphate (R01512, EC 2.7.2.3). Catalysed by phosphoglycerate kinase: pgk (P3962_06110), P3962_06545.
3. 3-Phospho-D-glyceroyl phosphate <=> D-Glyceraldehyde 3-phosphate. D-Glyceraldehyde 3-phosphate + Orthophosphate + NAD+ <=> 3-Phospho-D-glyceroyl phosphate + NADH + H+ (R01061, EC 1.2.1.59). Catalysed by glyceraldehyde-3-phosphate dehydrogenase (NAD(P)+) (phosphorylating): P3962_06115, gap (P3962_06550). Alternatively: D-Glyceraldehyde 3-phosphate + Orthophosphate + NADP+ <=> 3-Phospho-D-glyceroyl phosphate + NADPH + H+ (R01063, EC 1.2.1.59). Catalysed by glyceraldehyde-3-phosphate dehydrogenase (NAD(P)+) (phosphorylating): P3962_06115, gap.
4. D-Glyceraldehyde 3-phosphate <=> Glycerone phosphate (R01015, EC 5.3.1.1). Catalysed by triosephosphate isomerase (TIM): tpiA (P3962_06540).
5. D-Glyceraldehyde 3-phosphate + Glycerone phosphate <=> D-Fructose 1,6-bisphosphate. D-Fructose 1,6-bisphosphate <=> Glycerone phosphate + D-Glyceraldehyde 3-phosphate (R01068, EC 4.1.2.13). Catalysed by fructose-bisphosphate aldolase, class II: fba (P3962_05360).
6. D-Fructose 1,6-bisphosphate <=> D-Fructose 6-phosphate. Reaction R00762. No gene is listed for this step.
7. D-Fructose 6-phosphate + D-Glyceraldehyde 3-phosphate <=> D-Erythrose 4-phosphate + D-Xylulose 5-phosphate (R01067, EC 2.2.1.1). Catalysed by transketolase: tkt (P3962_00770), P3962_06100, P3962_06105.
8. D-Erythrose 4-phosphate + Glycerone phosphate <=> Sedoheptulose 1,7-bisphosphate. Sedoheptulose 1,7-bisphosphate <=> Glycerone phosphate + D-Erythrose 4-phosphate (R01829, EC 4.1.2.13). Catalysed by fructose-bisphosphate aldolase, class II: fba.
9. From the product of step 7: D-Erythrose 4-phosphate + D-Fructose 6-phosphate <=> Sedoheptulose 7-phosphate + D-Glyceraldehyde 3-phosphate. Reaction R08575. No gene is listed for this step.
10. From the product of step 8: Sedoheptulose 1,7-bisphosphate <=> Sedoheptulose 7-phosphate. Reaction R01845. No gene is listed for this step.
11. Sedoheptulose 7-phosphate + D-Glyceraldehyde 3-phosphate <=> D-Ribose 5-phosphate + D-Xylulose 5-phosphate (R01641, EC 2.2.1.1). Catalysed by transketolase: tkt, P3962_06100, P3962_06105.
12. D-Ribose 5-phosphate <=> D-Ribulose 5-phosphate (R01056, EC 5.3.1.6). Catalysed by ribose 5-phosphate isomerase B: P3962_06175, P3962_06180, rpiB (P3962_13295).
13. From the product of step 11: D-Xylulose 5-phosphate <=> D-Ribulose 5-phosphate. D-Ribulose 5-phosphate <=> D-Xylulose 5-phosphate (R01529, EC 5.1.3.1). Catalysed by ribulose-phosphate 3-epimerase: rpe (P3962_04390).
14. D-Ribulose 5-phosphate <=> D-Ribulose 1,5-bisphosphate. Reaction R01523. No gene is listed for this step.

Pentose phosphate pathway (Pentose phosphate cycle) (module M00004, partly present):
1. beta-D-Glucose 6-phosphate <=> D-Glucono-1,5-lactone 6-phosphate. Reaction R02736 or R10907. No gene is listed for this step.
2. D-Glucono-1,5-lactone 6-phosphate <=> 6-Phospho-D-gluconate. Reaction R02035. No gene is listed for this step.
3. 6-Phospho-D-gluconate <=> D-Ribulose 5-phosphate. Reaction R01528 or R10221. No gene is listed for this step.
4. D-Ribulose 5-phosphate <=> D-Xylulose 5-phosphate. Reaction R01529 (rpe), as in step 13 of module M00165.
5. From the product of step 3: D-Ribulose 5-phosphate <=> D-Ribose 5-phosphate. Reaction R01056 (P3962_06175, P3962_06180, rpiB), as in step 12 of module M00165.
6. D-Ribose 5-phosphate + D-Xylulose 5-phosphate <=> Sedoheptulose 7-phosphate + D-Glyceraldehyde 3-phosphate. Reaction R01641 (tkt, P3962_06100, P3962_06105), as in step 11 of module M00165.
7. Sedoheptulose 7-phosphate + D-Glyceraldehyde 3-phosphate <=> D-Erythrose 4-phosphate + D-Fructose 6-phosphate. Reaction R08575. No gene is listed for this step.
8. D-Erythrose 4-phosphate + D-Xylulose 5-phosphate <=> D-Fructose 6-phosphate + D-Glyceraldehyde 3-phosphate. Reaction R01067 (tkt, P3962_06100, P3962_06105), as in step 7 of module M00165.
9. D-Fructose 6-phosphate <=> alpha-D-Glucose 6-phosphate. alpha-D-Glucose 6-phosphate <=> D-Fructose 6-phosphate (R13199, EC 5.3.1.9). Catalysed by glucose-6-phosphate isomerase: P3962_08385.
10. alpha-D-Glucose 6-phosphate <=> beta-D-Glucose 6-phosphate (R02739, EC 5.3.1.9). Catalysed by glucose-6-phosphate isomerase: P3962_08385.

Further reactions:
  (S)-Methylmalonyl-CoA <=> (R)-Methylmalonyl-CoA. (R)-Methylmalonyl-CoA <=> (S)-Methylmalonyl-CoA (R02765, EC 5.1.99.1). Catalysed by methylmalonyl-CoA/ethylmalonyl-CoA epimerase: mce (P3962_08250).
  (R)-Methylmalonyl-CoA <=> Succinyl-CoA (R00833, EC 5.4.99.2). Catalysed by methylmalonyl-CoA mutase, N-terminal domain: P3962_08265; methylmalonyl-CoA mutase, C-terminal domain: P3962_08260.
  Fumarate <=> (S)-Malate. (S)-Malate <=> Fumarate + H2O (R01082, EC 4.2.1.2). Catalysed by fumarate hydratase subunit alpha: P3962_02620; fumarate hydratase subunit beta: P3962_02625.
  Acetoacetyl-CoA <=> Acetyl-CoA. 2 Acetyl-CoA <=> CoA + Acetoacetyl-CoA (R00238, EC 2.3.1.9). Catalysed by acetyl-CoA C-acetyltransferase: P3962_05620.
  Catechol <=> 2-Hydroxymuconate semialdehyde. Catechol + Oxygen <=> 2-Hydroxymuconate semialdehyde (R00816, EC 1.13.11.2). Catalysed by catechol 2,3-dioxygenase: P3962_11920.
  4-Hydroxy-2-oxopentanoate <=> Pyruvate + Acetaldehyde. Acetaldehyde + Pyruvate <=> 4-Hydroxy-2-oxopentanoate (R00750, EC 4.1.3.39). Catalysed by 4-hydroxy 2-oxovalerate aldolase: P3962_09215, dmpG (P3962_13175).
  Acetaldehyde <=> Acetyl-CoA. Acetaldehyde + CoA + NAD+ <=> Acetyl-CoA + NADH + H+ (R00228, EC 1.2.1.10). Catalysed by acetaldehyde dehydrogenase: P3962_13170.
  4-Methylcatechol <=> 2-Hydroxy-5-methyl-cis,cis-muconic semialdehyde. 4-Methylcatechol + Oxygen <=> 2-Hydroxy-5-methyl-cis,cis-muconic semialdehyde (R05295, EC 1.13.11.2). Catalysed by catechol 2,3-dioxygenase: P3962_11920.
  Acetyl-CoA <=> Pyruvate. 2 Reduced ferredoxin + Acetyl-CoA + CO2 + 2 H+ <=> 2 Oxidized ferredoxin + Pyruvate + CoA (R01196, EC 1.2.7.1, 1.2.7.11). Catalysed by 2-oxoglutarate/2-oxoacid ferredoxin oxidoreductase subunit alpha: P3962_03925, P3962_05065, P3962_07075; 2-oxoglutarate/2-oxoacid ferredoxin oxidoreductase subunit beta: P3962_03930, P3962_05070, P3962_07070; pyruvate-ferredoxin/flavodoxin oxidoreductase: nifJ (P3962_00910), nifJ (P3962_14730).
  Acetyl-CoA <=> Pyruvate. Pyruvate + CoA + Oxidized flavodoxin <=> Acetyl-CoA + CO2 + Reduced flavodoxin (R10866, EC 1.2.8.1). Catalysed by pyruvate-ferredoxin/flavodoxin oxidoreductase: nifJ.
  Pyruvate <=> Phosphoenolpyruvate. ATP + Pyruvate + Orthophosphate <=> AMP + Phosphoenolpyruvate + Diphosphate (R00206, EC 2.7.9.1). Catalysed by pyruvate, orthophosphate dikinase: ppdK (P3962_01920).
  Pyruvate <=> Oxaloacetate. ATP + Pyruvate + HCO3- <=> ADP + Orthophosphate + Oxaloacetate (R00344, EC 6.4.1.1). Catalysed by pyruvate carboxylase: P3962_13075; pyruvate carboxylase subunit A: accC (P3962_01450).
  Succinyl-CoA <=> 2-Oxoglutarate. 2 Reduced ferredoxin + Succinyl-CoA + CO2 + 2 H+ <=> 2 Oxidized ferredoxin + 2-Oxoglutarate + CoA (R01197, EC 1.2.7.11, 1.2.7.3). Catalysed by 2-oxoglutarate/2-oxoacid ferredoxin oxidoreductase subunit alpha: P3962_03925, P3962_05065, P3962_07075; 2-oxoglutarate/2-oxoacid ferredoxin oxidoreductase subunit beta: P3962_03930, P3962_05070, P3962_07070; 2-oxoglutarate ferredoxin oxidoreductase subunit delta: P3962_03920, P3962_07080; 2-oxoglutarate ferredoxin oxidoreductase subunit gamma: P3962_03935, P3962_07065.
  (R)-3-Hydroxybutanoyl-CoA <=> Crotonoyl-CoA. (R)-3-Hydroxybutanoyl-CoA <=> Crotonoyl-CoA + H2O (R03027, EC 4.2.1.55). Catalysed by 3-hydroxybutyryl-CoA dehydratase: P3962_05625.
  (2S)-Ethylmalonyl-CoA <=> (2R)-Ethylmalonyl-CoA (R09979, EC 5.1.99.1). Catalysed by methylmalonyl-CoA/ethylmalonyl-CoA epimerase: mce.
  2-Oxoglutarate <=> L-Glutamate. L-Glutamate + NADP+ + H2O <=> 2-Oxoglutarate + Ammonia + NADPH + H+ (R00248, EC 1.4.1.13). Catalysed by glutamate synthase (NADPH) small chain: P3962_01720.
  L-Glutamate <=> L-threo-3-Methylaspartate. L-threo-3-Methylaspartate <=> L-Glutamate (R00262, EC 5.4.99.1). Catalysed by methylaspartate mutase sigma subunit: glmS (P3962_02600); methylaspartate mutase epsilon subunit: P3962_02610.
  L-threo-3-Methylaspartate <=> Mesaconate. L-threo-3-Methylaspartate <=> Mesaconate + Ammonia (R03696, EC 4.3.1.2). Catalysed by methylaspartate ammonia-lyase: P3962_02615.
  Glycine <=> L-Serine. 5,10-Methylenetetrahydrofolate + Glycine + H2O <=> Tetrahydrofolate + L-Serine (R00945, EC 2.1.2.1). Catalysed by glycine hydroxymethyltransferase: P3962_04550, P3962_05430.
  Hydroxypyruvate <=> D-Glycerate. D-Glycerate + NAD+ <=> Hydroxypyruvate + NADH + H+ (R01388, EC 1.1.1.29). Catalysed by glycerate dehydrogenase: P3962_10025.
  D-Glycerate <=> 2-Phospho-D-glycerate. D-Glycerate + ATP <=> 2-Phospho-D-glycerate + ADP (R08572, EC 2.7.1.165). Catalysed by glycerate 2-kinase: P3962_10065.
  2-Phospho-D-glycerate <=> Phosphoenolpyruvate. 2-Phospho-D-glycerate <=> Phosphoenolpyruvate + H2O (R00658, EC 4.2.1.11). Catalysed by enolase 1/2/3: eno (P3962_06530).
  (3S)-3-Hydroxyadipyl-CoA <=> 3-Oxoadipyl-CoA. (3S)-3-Hydroxyadipyl-CoA + NAD+ <=> 3-Oxoadipyl-CoA + NADH + H+ (R06941, EC 1.1.1.157). Catalysed by 3-hydroxybutyryl-CoA dehydrogenase: P3962_05615.
  CO2 <=> CO. CO + H2O + 2 Oxidized ferredoxin <=> CO2 + 2 Reduced ferredoxin + 2 H+ (R07157, EC 1.2.7.4). Catalysed by anaerobic carbon-monoxide dehydrogenase catalytic subunit: cooS (P3962_01825).
  Formate + Tetrahydrofolate <=> 10-Formyltetrahydrofolate. Tetrahydrofolate + Formate + ATP <=> ADP + Orthophosphate + 10-Formyltetrahydrofolate (R00943, EC 6.3.4.3). Catalysed by formate--tetrahydrofolate ligase: P3962_14065.
  10-Formyltetrahydrofolate <=> 5,10-Methenyltetrahydrofolate. 5,10-Methenyltetrahydrofolate + H2O <=> 10-Formyltetrahydrofolate + H+ (R01655, EC 3.5.4.9). Catalysed by methylenetetrahydrofolate dehydrogenase (NADP+) / methenyltetrahydrofolate cyclohydrolase: P3962_03315.
  5,10-Methenyltetrahydrofolate <=> 5,10-Methylenetetrahydrofolate. 5,10-Methylenetetrahydrofolate + NADP+ <=> 5,10-Methenyltetrahydrofolate + NADPH (R01220, EC 1.5.1.5). Catalysed by methylenetetrahydrofolate dehydrogenase (NADP+) / methenyltetrahydrofolate cyclohydrolase: P3962_03315.
  D-Glyceraldehyde <=> D-Glycerate. D-Glyceraldehyde + H2O + Oxidized ferredoxin <=> D-Glycerate + H+ + Reduced ferredoxin (R08571, EC 1.2.7.5). Catalysed by aldehyde:ferredoxin oxidoreductase: P3962_05440, P3962_05520, P3962_13090, P3962_13740.
  L-Aspartate <=> 4-Phospho-L-aspartate. ATP + L-Aspartate <=> ADP + 4-Phospho-L-aspartate (R00480, EC 2.7.2.4). Catalysed by aspartate kinase: P3962_05540, P3962_11895.
  4-Phospho-L-aspartate <=> L-Aspartate 4-semialdehyde. L-Aspartate 4-semialdehyde + Orthophosphate + NADP+ <=> 4-Phospho-L-aspartate + NADPH + H+ (R02291, EC 1.2.1.11). Catalysed by aspartate-semialdehyde dehydrogenase: P3962_05535, P3962_11900.
  D-Altronate <=> 2-Dehydro-3-deoxy-D-gluconate. D-Altronate <=> 2-Dehydro-3-deoxy-D-gluconate + H2O (R01540, EC 4.2.1.7). Catalysed by altronate dehydratase large subunit: P3962_12735.
  D-Fructose 6-phosphate <=> D-Fructose 1,6-bisphosphate. ATP + D-Fructose 6-phosphate <=> ADP + D-Fructose 1,6-bisphosphate (R00756, EC 2.7.1.11). Catalysed by 6-phosphofructokinase 1: pfkA (P3962_00970); ATP-dependent phosphofructokinase / diphosphate-dependent phosphofructokinase: P3962_13240.
  Oxaloacetate <=> Phosphoenolpyruvate. ATP + Oxaloacetate <=> ADP + Phosphoenolpyruvate + CO2 (R00341, EC 4.1.1.49). Catalysed by phosphoenolpyruvate carboxykinase (ATP): P3962_00990.
  Ectoine <=> N(alpha)-Acetyl-L-2,4-diaminobutyrate. Ectoine + H2O <=> N(alpha)-Acetyl-L-2,4-diaminobutyrate (R09800, EC 3.5.4.44). Catalysed by ectoine hydrolase: P3962_05465.
  Nitrite <=> Ammonia. Ammonia + 2 H2O + 6 Ferricytochrome c <=> Nitrite + 6 Ferrocytochrome c + 6 H+ (R05712, EC 1.7.2.2). Catalysed by nitrite reductase (cytochrome c-552): P3962_08680.
  Acetaldehyde <=> Acetate. Acetaldehyde + NAD+ + H2O <=> Acetate + NADH + H+ (R00710, EC 1.2.1.3). Catalysed by aldehyde dehydrogenase (NAD+): P3962_00140.
  Glycolate <=> Glyoxylate. Glycolate + NAD+ <=> Glyoxylate + NADH + H+ (R00717, EC 1.1.1.29). Catalysed by glycerate dehydrogenase: P3962_10025.
  Pyruvate <=> Phosphoenolpyruvate. ATP + Pyruvate <=> ADP + Phosphoenolpyruvate (R00200, EC 2.7.1.40). Catalysed by pyruvate kinase: pyk (P3962_00975).
  Pyruvate <=> Acetyl-CoA. Pyruvate + CoA + NAD+ <=> Acetyl-CoA + CO2 + NADH + H+ (R00209, EC 1.2.1.104). Catalysed by pyruvate dehydrogenase E1 component subunit alpha: pdhA (P3962_11110); pyruvate dehydrogenase E1 component subunit beta: P3962_11115; dihydrolipoyl dehydrogenase: lpdA (P3962_07585), lpdA (P3962_11125); pyruvate dehydrogenase E2 component (dihydrolipoyllysine-residue acetyltransferase): P3962_11120.
  Pyruvate <=> Acetyl-CoA. Acetyl-CoA + Formate <=> CoA + Pyruvate (R00212, EC 2.3.1.54). Catalysed by formate C-acetyltransferase: pflB (P3962_09515).
  (S)-3-Hydroxybutanoyl-CoA <=> Acetoacetyl-CoA. (S)-3-Hydroxybutanoyl-CoA + NADP+ <=> Acetoacetyl-CoA + NADPH + H+ (R01976, EC 1.1.1.157). Catalysed by 3-hydroxybutyryl-CoA dehydrogenase: P3962_05615.
  L-Glutamate <=> L-Glutamine. 2 L-Glutamate + NADP+ <=> L-Glutamine + 2-Oxoglutarate + NADPH + H+ (R00114, EC 1.4.1.13). Catalysed by glutamate synthase (NADPH) small chain: P3962_01720.
  L-Glutamate <=> 2-Oxoglutarate. L-Glutamate + NAD+ + H2O <=> 2-Oxoglutarate + Ammonia + NADH + H+ (R00243, EC 1.4.1.2). Catalysed by glutamate dehydrogenase: P3962_13495.
  2-Oxoglutarate <=> Succinyl-CoA. 2-Oxoglutarate + CoA + NAD+ <=> Succinyl-CoA + CO2 + NADH + H+ (R08549, EC 1.2.1.105). Catalysed by dihydrolipoyl dehydrogenase: lpdA.
  3-Phospho-D-glycerate <=> 3-Phosphonooxypyruvate. 3-Phospho-D-glycerate + NAD+ <=> 3-Phosphonooxypyruvate + NADH + H+ (R01513, EC 1.1.1.95). Catalysed by D-3-phosphoglycerate dehydrogenase / 2-oxoglutarate reductase: P3962_10060, P3962_12490.
  Glycerone phosphate <=> Methylglyoxal. Glycerone phosphate <=> Methylglyoxal + Orthophosphate (R01016, EC 4.2.3.3). Catalysed by methylglyoxal synthase: P3962_02015.
  D-Fructose 6-phosphate <=> D-Fructose 1,6-bisphosphate. Diphosphate + D-Fructose 6-phosphate <=> Orthophosphate + D-Fructose 1,6-bisphosphate (R00764, EC 2.7.1.90). Catalysed by ATP-dependent phosphofructokinase / diphosphate-dependent phosphofructokinase: P3962_13240.
  D-Ribose 5-phosphate <=> 5-Phospho-alpha-D-ribose 1-diphosphate. ATP + D-Ribose 5-phosphate <=> AMP + 5-Phospho-alpha-D-ribose 1-diphosphate (R01049, EC 2.7.6.1). Catalysed by ribose-phosphate pyrophosphokinase: P3962_08360.
  Glutaconyl-1-CoA <=> Crotonoyl-CoA. Glutaconyl-1-CoA <=> Crotonoyl-CoA + CO2 (R03028, EC 1.3.8.6, 7.2.4.5). Catalysed by carboxybiotin decarboxylase: P3962_09560, P3962_10370; glutaconyl-CoA/methylmalonyl-CoA decarboxylase subunit gamma: P3962_08235, P3962_10375.
  L-Serine <=> O-Acetyl-L-serine. L-Serine + Acetyl-CoA <=> O-Acetyl-L-serine + CoA (R00586, EC 2.3.1.30). Catalysed by serine O-acetyltransferase: cysE (P3962_05105).
  Hydrogen sulfide + O-Acetyl-L-serine <=> Acetate + L-Cysteine. O-Acetyl-L-serine + Hydrogen sulfide <=> L-Cysteine + Acetate (R00897, EC 2.5.1.47). Catalysed by cysteine synthase: cysK (P3962_05110).
  L-Serine <=> 5,10-Methylenetetrahydromethanopterin. L-Serine + 5,6,7,8-Tetrahydromethanopterin <=> 5,10-Methylenetetrahydromethanopterin + Glycine + H2O (R09099, EC 2.1.2.1). Catalysed by glycine hydroxymethyltransferase: P3962_04550, P3962_05430.
  2-Phospho-D-glycerate <=> 3-Phospho-D-glycerate (R01518, EC 5.4.2.12). Catalysed by 2,3-bisphosphoglycerate-independent phosphoglycerate mutase: gpmI (P3962_06535).
  alpha-D-Glucose 6-phosphate <=> beta-D-Fructose 6-phosphate (R02740, EC 5.3.1.9). Catalysed by glucose-6-phosphate isomerase: P3962_08385.
  4-Hydroxybenzoate <=> Phenol. 4-Hydroxybenzoate <=> Phenol + CO2 (R01238, EC 4.1.1.61). Catalysed by flavin prenyltransferase: P3962_08870.
  Formate <=> CO2. Formate + NAD+ <=> H+ + CO2 + NADH (R00519, EC 1.17.1.9). Catalysed by formate dehydrogenase major subunit: P3962_05160.
  2,3-Dihydroxytoluene <=> 2-Hydroxy-6-keto-2,4-heptadienoate. 2,3-Dihydroxytoluene + Oxygen <=> 2-Hydroxy-6-keto-2,4-heptadienoate (R04089, EC 1.13.11.2). Catalysed by catechol 2,3-dioxygenase: P3962_11920.
  Nicotinate <=> 6-Hydroxynicotinate. Nicotinate + NADP+ + H2O <=> 6-Hydroxynicotinate + NADPH + H+ (R01720, EC 1.17.1.5). Catalysed by nicotinate dehydrogenase FAD-subunit: P3962_08820; nicotinate dehydrogenase small FeS subunit: P3962_00500; nicotinate dehydrogenase large molybdopterin subunit: P3962_08810; nicotinate dehydrogenase medium molybdopterin subunit: P3962_08805.
  S-(Hydroxymethyl)glutathione <=> S-Formylglutathione. S-(Hydroxymethyl)glutathione + NAD+ <=> S-Formylglutathione + NADH + H+ (R06983, EC 1.1.1.284). Catalysed by S-(hydroxymethyl)glutathione dehydrogenase / alcohol dehydrogenase: P3962_13625.
  L-Aspartate 4-semialdehyde <=> (2S,4S)-4-Hydroxy-2,3,4,5-tetrahydrodipicolinate. L-Aspartate 4-semialdehyde + Pyruvate <=> (2S,4S)-4-Hydroxy-2,3,4,5-tetrahydrodipicolinate + H2O (R10147, EC 4.3.3.7). Catalysed by 4-hydroxy-tetrahydrodipicolinate synthase: dapA (P3962_05530), P3962_10035, dapA (P3962_12505).
  5-Hydroxyectoine <=> (2S,3S)-2-Acetamido-3-hydroxy-4-aminobutyrate. 5-Hydroxyectoine + H2O <=> (2S,3S)-2-Acetamido-3-hydroxy-4-aminobutyrate (R13638, EC 3.5.4.44). Catalysed by ectoine hydrolase: P3962_05465.
  (S)-Allantoin <=> Allantoate. (S)-Allantoin + H2O <=> Allantoate (R02425, EC 3.5.2.5). Catalysed by allantoinase: pyrC (P3962_08880).
  Ammonia <=> L-Glutamine. ATP + L-Glutamate + Ammonia <=> ADP + Orthophosphate + L-Glutamine (R00253, EC 6.3.1.2). Catalysed by glutamine synthetase: P3962_14085.
  Acrylic acid <=> Acrylamide. Acrylic acid + Ammonia <=> Acrylamide + H2O (R05551, EC 3.5.1.4). Catalysed by amidase: P3962_06000.
  3'-Phosphoadenylyl sulfate <=> Adenylyl sulfate. 3'-Phosphoadenylyl sulfate + H2O <=> Adenylyl sulfate + Orthophosphate (R00508, EC 3.1.3.7). Catalysed by bifunctional oligoribonuclease and PAP phosphatase NrnA: P3962_04145.
  Carbamoyl phosphate <=> Ammonia + CO2. ATP + Ammonia + HCO3- <=> ADP + Carbamoyl phosphate + H2O (R00150, EC 2.7.2.2). Catalysed by carbamate kinase: arcC (P3962_11765).
  D-Glucose 1-phosphate <=> UDP-glucose. UTP + D-Glucose 1-phosphate <=> Diphosphate + UDP-glucose (R00289, EC 2.7.7.9). Catalysed by UTP--glucose-1-phosphate uridylyltransferase: galU (P3962_12870).
  Ethanol <=> Acetaldehyde. Ethanol + NAD+ <=> Acetaldehyde + NADH + H+ (R00754, EC 1.1.1.1). Catalysed by S-(hydroxymethyl)glutathione dehydrogenase / alcohol dehydrogenase: P3962_13625.
  D-Fructose 1-phosphate <=> Glycerone phosphate. D-Fructose 1-phosphate <=> Glycerone phosphate + D-Glyceraldehyde (R02568, EC 4.1.2.13). Catalysed by fructose-bisphosphate aldolase, class II: fba.
  beta-D-Glucose <=> beta-D-Glucose 6-phosphate. ATP + beta-D-Glucose <=> ADP + beta-D-Glucose 6-phosphate (R01600, EC 2.7.1.2). Catalysed by glucokinase: P3962_02210, P3962_10155.
  alpha-D-Glucose <=> alpha-D-Glucose 6-phosphate. ATP + alpha-D-Glucose <=> ADP + alpha-D-Glucose 6-phosphate (R01786, EC 2.7.1.2). Catalysed by glucokinase: P3962_02210, P3962_10155.
  D-Glucose 1-phosphate <=> alpha-D-Glucose 6-phosphate (R00959, EC 5.4.2.2). Catalysed by phosphoglucomutase: P3962_05245.
  Butanal <=> Butanoyl-CoA. Butanal + CoA + NAD+ <=> Butanoyl-CoA + NADH + H+ (R01172, EC 1.2.1.10). Catalysed by acetaldehyde dehydrogenase: P3962_13170.
  myo-Inositol <=> 2,4,6/3,5-Pentahydroxycyclohexanone. myo-Inositol + NAD+ <=> 2,4,6/3,5-Pentahydroxycyclohexanone + NADH + H+ (R01183, EC 1.1.1.18). Catalysed by myo-inositol 2-dehydrogenase / D-chiro-inositol 1-dehydrogenase: iolG (P3962_06080), iolG (P3962_06120).
  2,4,6/3,5-Pentahydroxycyclohexanone <=> 3D-3,5/4-Trihydroxycyclohexane-1,2-dione. 2,4,6/3,5-Pentahydroxycyclohexanone <=> 3D-3,5/4-Trihydroxycyclohexane-1,2-dione + H2O (R02782, EC 4.2.1.44). Catalysed by inosose dehydratase: iolE (P3962_06085).
  3D-3,5/4-Trihydroxycyclohexane-1,2-dione <=> 5-Deoxy-D-glucuronate. 3D-3,5/4-Trihydroxycyclohexane-1,2-dione + H2O <=> 5-Deoxy-D-glucuronate (R08603, EC 3.7.1.22). Catalysed by 3D-(3,5/4)-trihydroxycyclohexane-1,2-dione acylhydrolase (decyclizing): iolD (P3962_06090).
  5-Deoxy-D-glucuronate <=> 2-Deoxy-5-keto-D-gluconic acid (R08503, EC 5.3.1.30). Catalysed by 5-deoxy-glucuronate isomerase: P3962_06095.
  L-Homoserine <=> O-Phospho-L-homoserine. ATP + L-Homoserine <=> ADP + O-Phospho-L-homoserine (R01771, EC 2.7.1.39). Catalysed by homoserine kinase: thrB (P3962_11915).
  O-Phospho-L-homoserine <=> L-Threonine. O-Phospho-L-homoserine + H2O <=> L-Threonine + Orthophosphate (R01466, EC 4.2.3.1). Catalysed by threonine synthase: thrC (P3962_11910).
  L-Threonine <=> Glycine. L-Threonine <=> Glycine + Acetaldehyde (R00751, EC 4.1.2.48). Catalysed by threonine aldolase: P3962_12695, P3962_14740.
  L-Homoserine <=> L-Aspartate 4-semialdehyde. L-Homoserine + NAD+ <=> L-Aspartate 4-semialdehyde + NADH + H+ (R01773, EC 1.1.1.3). Catalysed by homoserine dehydrogenase: P3962_08450, P3962_11905.
  L-Homoserine <=> L-Aspartate 4-semialdehyde. L-Homoserine + NADP+ <=> L-Aspartate 4-semialdehyde + NADPH + H+ (R01775, EC 1.1.1.3). Catalysed by homoserine dehydrogenase: P3962_08450, P3962_11905.
  N-Succinyl-LL-2,6-diaminoheptanedioate <=> LL-2,6-Diaminoheptanedioate. N-Succinyl-LL-2,6-diaminoheptanedioate + H2O <=> Succinate + LL-2,6-Diaminoheptanedioate (R02734, EC 3.5.1.18). Catalysed by succinyl-diaminopimelate desuccinylase: pepV (P3962_04860).
  LL-2,6-Diaminoheptanedioate <=> meso-2,6-Diaminoheptanedioate (R02735, EC 5.1.1.7). Catalysed by diaminopimelate epimerase: dapF (P3962_13995).
  L-Fuculose 1-phosphate <=> (S)-Lactaldehyde + Glycerone phosphate. L-Fuculose 1-phosphate <=> Glycerone phosphate + (S)-Lactaldehyde (R02262, EC 4.1.2.17). Catalysed by L-fuculose-phosphate aldolase: P3962_02195.
  D-Allose 6-phosphate <=> D-Allulose 6-phosphate (R09030, EC 5.3.1.6). Catalysed by ribose 5-phosphate isomerase B: P3962_06175, P3962_06180, rpiB.
  3-Sulfocatechol <=> 2-Hydroxymuconate. 3-Sulfocatechol + Oxygen + H2O <=> 2-Hydroxymuconate + Sulfite (R07795, EC 1.13.11.2). Catalysed by catechol 2,3-dioxygenase: P3962_11920.
  Chloroacetaldehyde <=> Chloroacetic acid. Chloroacetaldehyde + NAD+ + H2O <=> Chloroacetic acid + NADH + H+ (R05286, EC 1.2.1.3). Catalysed by aldehyde dehydrogenase (NAD+): P3962_00140.
  Chloroacetic acid <=> Glycolate. Chloroacetic acid + H2O <=> Glycolate + Hydrochloric acid (R05287, EC 3.8.1.2). Catalysed by 2-haloacid dehalogenase: P3962_06400.
  trans-3-Chloro-2-propene-1-ol <=> trans-3-Chloroallyl aldehyde. trans-3-Chloro-2-propene-1-ol + NAD+ <=> trans-3-Chloroallyl aldehyde + NADH + H+ (R05233, EC 1.1.1.1). Catalysed by S-(hydroxymethyl)glutathione dehydrogenase / alcohol dehydrogenase: P3962_13625.
  trans-3-Chloroallyl aldehyde <=> trans-3-Chloroacrylic acid. trans-3-Chloroallyl aldehyde + H2O <=> trans-3-Chloroacrylic acid + 2 H+ (R05237, EC 1.2.1.3). Catalysed by aldehyde dehydrogenase (NAD+): P3962_00140.
  cis-3-Chloro-2-propene-1-ol <=> cis-3-Chloroallyl aldehyde. cis-3-Chloro-2-propene-1-ol + NAD+ <=> cis-3-Chloroallyl aldehyde + NADH + H+ (R05234, EC 1.1.1.1). Catalysed by S-(hydroxymethyl)glutathione dehydrogenase / alcohol dehydrogenase: P3962_13625.
  cis-3-Chloroallyl aldehyde <=> cis-3-Chloroacrylic acid. cis-3-Chloroallyl aldehyde + H2O <=> cis-3-Chloroacrylic acid + 2 H+ (R05238, EC 1.2.1.3). Catalysed by aldehyde dehydrogenase (NAD+): P3962_00140.
  3-Vinylcatechol <=> 2-Hydroxy-6-oxoocta-2,4,7-trienoate. 3-Vinylcatechol + Oxygen <=> 2-Hydroxy-6-oxoocta-2,4,7-trienoate (R05404, EC 1.13.11.2). Catalysed by catechol 2,3-dioxygenase: P3962_11920.
  4-Chlorocatechol <=> 5-Chloro-2-hydroxymuconic semialdehyde. 4-Chlorocatechol + Oxygen <=> 5-Chloro-2-hydroxymuconic semialdehyde (R05406, EC 1.13.11.2). Catalysed by catechol 2,3-dioxygenase: P3962_11920.
  Ferulate <=> Feruloyl-CoA. Ferulate + CoA + ATP <=> Feruloyl-CoA + Products of ATP breakdown (R05744, EC 6.2.1.34). Catalysed by trans-feruloyl-CoA synthase: P3962_05645.
  1-Hydroxymethylnaphthalene <=> 1-Naphthaldehyde. 1-Hydroxymethylnaphthalene + NAD+ <=> 1-Naphthaldehyde + NADH + H+ (R06917, EC 1.1.1.1). Catalysed by S-(hydroxymethyl)glutathione dehydrogenase / alcohol dehydrogenase: P3962_13625.
  (2-Naphthyl)methanol <=> 2-Naphthaldehyde. (2-Naphthyl)methanol + NAD+ <=> 2-Naphthaldehyde + NADH + H+ (R06927, EC 1.1.1.1). Catalysed by S-(hydroxymethyl)glutathione dehydrogenase / alcohol dehydrogenase: P3962_13625.
  2-Phenylacetamide <=> Phenylacetic acid. 2-Phenylacetamide + H2O <=> Phenylacetic acid + Ammonia (R02540, EC 3.5.1.4). Catalysed by amidase: P3962_06000.
  Benzamide <=> Benzoate. Benzamide + H2O <=> Benzoate + Ammonia (R05590, EC 3.5.1.4). Catalysed by amidase: P3962_06000.
  2,4-Diamino-6-nitrotoluene <=> 2,4-Diamino-6-hydroxylaminotoluene (R08034, EC 1.2.7.4). Catalysed by anaerobic carbon-monoxide dehydrogenase catalytic subunit: cooS.
  1D-chiro-Inositol <=> 1-Keto-D-chiro-inositol. 1D-chiro-Inositol + NAD+ <=> 1-Keto-D-chiro-inositol + NADH + H+ (R09951, EC 1.1.1.369). Catalysed by myo-inositol 2-dehydrogenase / D-chiro-inositol 1-dehydrogenase: iolG.

Modules complete in this genome:
  Phosphate acetyltransferase-acetate kinase pathway, acetyl-CoA => acetate (M00579)

Related pathways:
  Glycolysis / Gluconeogenesis; Citrate cycle (TCA cycle); Pentose phosphate pathway; Fructose and mannose metabolism; Purine metabolism; Glycine, serine and threonine metabolism; Lysine biosynthesis; Lysine degradation; Tyrosine metabolism; Phenylalanine metabolism; Chlorocyclohexane and chlorobenzene degradation; Benzoate degradation; Inositol phosphate metabolism; Pyruvate metabolism; Dioxin degradation; Xylene degradation; Chloroalkane and chloroalkene degradation; Naphthalene degradation; Aminobenzoate degradation; Glyoxylate and dicarboxylate metabolism; Styrene degradation; Methane metabolism; Carbon fixation by Calvin cycle; Other carbon fixation pathways; Nicotinate and nicotinamide metabolism; Nitrogen metabolism; Sulfur metabolism
